Model Exported from COBRA Toolbox (emilpaulitz/PCM): Plastoquinone biosynthesis
Organism: an organism or community that the file does not name
5 reactions and 10 genes.

1. L-tyrosine:2-oxoglutarate aminotransferase (R00734), EC 2.6.1.1, 2.6.1.9
   alpha-Ketoglutarate, 2-Oxoglutarate + H+, proton + L-Tyrosine <-> Glutamate + 3-(4-Hydroxyphenyl)pyruvate  (chloroplast)
   Genes: AT4G31990 or AT5G11520 or AT1G71920 or AT5G10330 or AT2G22250

2. 4-hydroxyphenylpyruvate:oxygen oxidoreductase (hydroxylating,decarboxylating); 1.13.11.27 (R02521)
   O2, oxygen + 3-(4-Hydroxyphenyl)pyruvate -> CO2, carbon dioxide + Homogentisate  (chloroplast)
   Genes: AT1G06570

3. all-trans-nonaprenyl-diphosphate:homogentisate nonaprenyltransferase (decarboxylating); 2.5.1.117 (R08782)
   all-trans-Nonaprenyl diphosphate + Homogentisate <-> CO2, carbon dioxide + Diphosphate, Pyrophosphate + 3 H+, proton + 2-Methyl-6-solanyl-1,4-benzoquinol  (chloroplast)
   Genes: AT3G11945

4. geranylgeranyl-diphosphate:isopentenyl-diphosphate transtransferase (adding 5 isopentenyl units; 2.5.1.85 (R09251)
   3 H+, proton + 5 [PR0101] Isopentenyl_diphosphate + Geranylgeranyl_diphosphate -> 5 Diphosphate, Pyrophosphate + all-trans-Nonaprenyl diphosphate  (chloroplast)
   Genes: AT1G17050 or AT1G78510

5. S-adenosyl-L-methionine:2-methyl-6-solanyl-1,4-benzoquinol C3-methyltransferase (R10709), EC 2.1.1.295
   S-Adenosylmethionine + 2-Methyl-6-solanyl-1,4-benzoquinol -> Adenosylhomocysteine + H+, proton + Plastoquinol-9  (chloroplast)
   Genes: AT3G63410

Genes: AT4G31990, AT5G11520, AT1G71920, AT5G10330, AT2G22250, AT1G17050, AT1G78510, AT3G63410, AT3G11945, AT1G06570